Biosynthesis of amino acids - Burkholderia pseudomallei A79A
KEGG pathway bpso01230
Organism: Burkholderia pseudomallei A79A (Prokaryotes > Bacteria > Betaproteobacteria > Burkholderia)
Genes are placed on KEGG's reference pathway by orthology. The organism may not use every step.
Class: Pathway map

[Valine/isoleucine biosynthesis, pyruvate => valine / 2-oxobutanoate => isoleucine (module M00019, complete in this genome)]
1. Pyruvate => (S)-2-Acetolactate. (S)-2-Acetolactate + CO2 <=> 2 Pyruvate (R00226, EC 2.2.1.6). Catalysed by acetolactate synthase I/II/III large subunit: ilvB (X996_3021), X996_4138, X996_4691, X996_5654, X996_744; acetolactate synthase I/III small subunit: ilvN (X996_3020).
2. (S)-2-Acetolactate <=> 3-Hydroxy-3-methyl-2-oxobutanoic acid (R05071, EC 1.1.1.86). Catalysed by ketol-acid reductoisomerase: ilvC (X996_3019), X996_4812.
3. 3-Hydroxy-3-methyl-2-oxobutanoic acid => (R)-2,3-Dihydroxy-3-methylbutanoate. (R)-2,3-Dihydroxy-3-methylbutanoate + NADP+ <=> 3-Hydroxy-3-methyl-2-oxobutanoic acid + NADPH + H+ (R04440, EC 1.1.1.86). Catalysed by ketol-acid reductoisomerase: ilvC, X996_4812.
Alternative to steps 2-3: (S)-2-Acetolactate => (R)-2,3-Dihydroxy-3-methylbutanoate. (R)-2,3-Dihydroxy-3-methylbutanoate + NADP+ <=> (S)-2-Acetolactate + NADPH + H+ (R04439, EC 1.1.1.86). Catalysed by ketol-acid reductoisomerase: ilvC, X996_4812.
4. (R)-2,3-Dihydroxy-3-methylbutanoate => 3-Methyl-2-oxobutanoic acid. (R)-2,3-Dihydroxy-3-methylbutanoate <=> 3-Methyl-2-oxobutanoic acid + H2O (R04441, EC 4.2.1.9). Catalysed by dihydroxy-acid dehydratase: ilvD (X996_3231).
5. 3-Methyl-2-oxobutanoic acid <=> L-Valine. L-Valine + 2-Oxoglutarate <=> 3-Methyl-2-oxobutanoic acid + L-Glutamate (R01214, EC 2.6.1.42). Catalysed by branched-chain amino acid aminotransferase: ilvE (X996_3410), ilvE (X996_5726).
6. New starting compound: 2-Oxobutanoate => (S)-2-Aceto-2-hydroxybutanoate. Pyruvate + 2-Oxobutanoate <=> (S)-2-Aceto-2-hydroxybutanoate + CO2 (R08648, EC 2.2.1.6). Catalysed by acetolactate synthase I/II/III large subunit: ilvB, X996_4138, X996_4691, X996_5654, X996_744; acetolactate synthase I/III small subunit: ilvN.
7. (S)-2-Aceto-2-hydroxybutanoate <=> (R)-3-Hydroxy-3-methyl-2-oxopentanoate (R05069, EC 1.1.1.86). Catalysed by ketol-acid reductoisomerase: ilvC, X996_4812.
8. (R)-3-Hydroxy-3-methyl-2-oxopentanoate => (R)-2,3-Dihydroxy-3-methylpentanoate. (R)-2,3-Dihydroxy-3-methylpentanoate + NADP+ <=> (R)-3-Hydroxy-3-methyl-2-oxopentanoate + NADPH + H+ (R05068, EC 1.1.1.86). Catalysed by ketol-acid reductoisomerase: ilvC, X996_4812.
9. (R)-2,3-Dihydroxy-3-methylpentanoate => (S)-3-Methyl-2-oxopentanoic acid. (R)-2,3-Dihydroxy-3-methylpentanoate <=> (S)-3-Methyl-2-oxopentanoic acid + H2O (R05070, EC 4.2.1.9). Catalysed by dihydroxy-acid dehydratase: ilvD.
10. (S)-3-Methyl-2-oxopentanoic acid <=> L-Isoleucine. L-Isoleucine + 2-Oxoglutarate <=> (S)-3-Methyl-2-oxopentanoic acid + L-Glutamate (R02199, EC 2.6.1.42). Catalysed by branched-chain amino acid aminotransferase: ilvE.

[Lysine biosynthesis, succinyl-DAP pathway, aspartate => lysine (module M00016, complete in this genome)]
1. L-Aspartate => 4-Phospho-L-aspartate. ATP + L-Aspartate <=> ADP + 4-Phospho-L-aspartate (R00480, EC 2.7.2.4). Catalysed by aspartate kinase: X996_1927.
2. 4-Phospho-L-aspartate => L-Aspartate 4-semialdehyde. L-Aspartate 4-semialdehyde + Orthophosphate + NADP+ <=> 4-Phospho-L-aspartate + NADPH + H+ (R02291, EC 1.2.1.11). Catalysed by aspartate-semialdehyde dehydrogenase: asd (X996_5844).
3. L-Aspartate 4-semialdehyde => (2S,4S)-4-Hydroxy-2,3,4,5-tetrahydrodipicolinate. L-Aspartate 4-semialdehyde + Pyruvate <=> (2S,4S)-4-Hydroxy-2,3,4,5-tetrahydrodipicolinate + H2O (R10147, EC 4.3.3.7). Catalysed by 4-hydroxy-tetrahydrodipicolinate synthase: dapA (X996_1908), X996_3261, dapA (X996_358).
4. (2S,4S)-4-Hydroxy-2,3,4,5-tetrahydrodipicolinate => 2,3,4,5-Tetrahydrodipicolinate. 2,3,4,5-Tetrahydrodipicolinate + NAD+ + H2O <=> (2S,4S)-4-Hydroxy-2,3,4,5-tetrahydrodipicolinate + NADH + H+ (R04198, EC 1.17.1.8). Catalysed by 4-hydroxy-tetrahydrodipicolinate reductase: dapB (X996_1214). Alternatively: 2,3,4,5-Tetrahydrodipicolinate + NADP+ + H2O <=> (2S,4S)-4-Hydroxy-2,3,4,5-tetrahydrodipicolinate + NADPH + H+ (R04199, EC 1.17.1.8). Catalysed by 4-hydroxy-tetrahydrodipicolinate reductase: dapB.
5. 2,3,4,5-Tetrahydrodipicolinate => N-Succinyl-2-L-amino-6-oxoheptanedioate. Succinyl-CoA + 2,3,4,5-Tetrahydrodipicolinate + H2O <=> CoA + N-Succinyl-2-L-amino-6-oxoheptanedioate (R04365, EC 2.3.1.117). Catalysed by 2,3,4,5-tetrahydropyridine-2,6-dicarboxylate N-succinyltransferase: dapD (X996_2001).
6. N-Succinyl-2-L-amino-6-oxoheptanedioate => N-Succinyl-LL-2,6-diaminoheptanedioate. N-Succinyl-LL-2,6-diaminoheptanedioate + 2-Oxoglutarate <=> N-Succinyl-2-L-amino-6-oxoheptanedioate + L-Glutamate (R04475, EC 2.6.1.17). Catalysed by acetylornithine/N-succinyldiaminopimelate aminotransferase: argD (X996_3271); N-succinyldiaminopimelate aminotransferase: dapC (X996_2002).
7. N-Succinyl-LL-2,6-diaminoheptanedioate => LL-2,6-Diaminoheptanedioate. N-Succinyl-LL-2,6-diaminoheptanedioate + H2O <=> Succinate + LL-2,6-Diaminoheptanedioate (R02734, EC 3.5.1.18). Catalysed by succinyl-diaminopimelate desuccinylase: dapE (X996_1999).
8. LL-2,6-Diaminoheptanedioate <=> meso-2,6-Diaminoheptanedioate (R02735, EC 5.1.1.7). Catalysed by diaminopimelate epimerase: dapF (X996_501).
9. meso-2,6-Diaminoheptanedioate => L-Lysine. meso-2,6-Diaminoheptanedioate <=> L-Lysine + CO2 (R00451, EC 4.1.1.20). Catalysed by diaminopimelate decarboxylase: X996_191, X996_4814, lysA (X996_943).

[Shikimate pathway, phosphoenolpyruvate + erythrose-4P => chorismate (module M00022, complete in this genome)]
1. Phosphoenolpyruvate + D-Erythrose 4-phosphate => 2-Dehydro-3-deoxy-D-arabino-heptonate 7-phosphate. Phosphoenolpyruvate + D-Erythrose 4-phosphate + H2O <=> 2-Dehydro-3-deoxy-D-arabino-heptonate 7-phosphate + Orthophosphate (R01826, EC 2.5.1.54). Catalysed by 3-deoxy-7-phosphoheptulonate synthase: X996_1319, X996_4503.
2. 2-Dehydro-3-deoxy-D-arabino-heptonate 7-phosphate => 3-Dehydroquinate. 2-Dehydro-3-deoxy-D-arabino-heptonate 7-phosphate <=> 3-Dehydroquinate + Orthophosphate (R03083, EC 4.2.3.4). Catalysed by 3-dehydroquinate synthase: aroB (X996_952).
3. 3-Dehydroquinate => 3-Dehydroshikimate. 3-Dehydroquinate <=> 3-Dehydroshikimate + H2O (R03084, EC 4.2.1.10). Catalysed by 3-dehydroquinate dehydratase II: aroQ (X996_1173), aroQ (X996_4776).
4. 3-Dehydroshikimate => Shikimate. Shikimate + NADP+ <=> 3-Dehydroshikimate + NADPH + H+ (R02413, EC 1.1.1.25). Catalysed by shikimate dehydrogenase: aroE (X996_1179).
5. Shikimate => Shikimate 3-phosphate. ATP + Shikimate <=> ADP + Shikimate 3-phosphate (R02412, EC 2.7.1.71). Catalysed by shikimate kinase: X996_951.
6. Shikimate 3-phosphate => 5-O-(1-Carboxyvinyl)-3-phosphoshikimate. Phosphoenolpyruvate + Shikimate 3-phosphate <=> Orthophosphate + 5-O-(1-Carboxyvinyl)-3-phosphoshikimate (R03460, EC 2.5.1.19). Catalysed by 3-phosphoshikimate 1-carboxyvinyltransferase: X996_16, aroA (X996_1639), aroA (X996_17).
7. 5-O-(1-Carboxyvinyl)-3-phosphoshikimate => Chorismate. 5-O-(1-Carboxyvinyl)-3-phosphoshikimate <=> Chorismate + Orthophosphate (R01714, EC 4.2.3.5). Catalysed by chorismate synthase: aroC (X996_2686).

[Histidine biosynthesis, PRPP => histidine (module M00026, complete in this genome)]
1. 5-Phospho-alpha-D-ribose 1-diphosphate => 1-(5-Phospho-D-ribosyl)-ATP. 1-(5-Phospho-D-ribosyl)-ATP + Diphosphate <=> ATP + 5-Phospho-alpha-D-ribose 1-diphosphate (R01071, EC 2.4.2.17). Catalysed by ATP phosphoribosyltransferase: hisG (X996_980); ATP phosphoribosyltransferase regulatory subunit: hisZ (X996_2229).
2. 1-(5-Phospho-D-ribosyl)-ATP => Phosphoribosyl-AMP. 1-(5-Phospho-D-ribosyl)-ATP + H2O <=> Phosphoribosyl-AMP + Diphosphate (R04035, EC 3.6.1.31). Catalysed by phosphoribosyl-ATP pyrophosphohydrolase: hisE (X996_989).
3. Phosphoribosyl-AMP => 5-(5-Phospho-D-ribosylaminoformimino)-1-(5-phosphoribosyl)-imidazole-4-carboxamide. Phosphoribosyl-AMP + H2O <=> 5-(5-Phospho-D-ribosylaminoformimino)-1-(5-phosphoribosyl)-imidazole-4-carboxamide (R04037, EC 3.5.4.19). Catalysed by phosphoribosyl-AMP cyclohydrolase: X996_988.
4. 5-(5-Phospho-D-ribosylaminoformimino)-1-(5-phosphoribosyl)-imidazole-4-carboxamide <=> N-(5'-Phospho-D-1'-ribulosylformimino)-5-amino-1-(5''-phospho-D-ribosyl)-4-imidazolecarboxamide (R04640, EC 5.3.1.16). Catalysed by phosphoribosylformimino-5-aminoimidazole carboxamide ribotide isomerase: hisA (X996_986).
5. N-(5'-Phospho-D-1'-ribulosylformimino)-5-amino-1-(5''-phospho-D-ribosyl)-4-imidazolecarboxamide => D-erythro-1-(Imidazol-4-yl)glycerol 3-phosphate. N-(5'-Phospho-D-1'-ribulosylformimino)-5-amino-1-(5''-phospho-D-ribosyl)-4-imidazolecarboxamide + L-Glutamine <=> D-erythro-1-(Imidazol-4-yl)glycerol 3-phosphate + 1-(5'-Phosphoribosyl)-5-amino-4-imidazolecarboxamide + L-Glutamate (R04558, EC 4.3.2.10). Catalysed by imidazole glycerol-phosphate synthase subunit HisF: hisF (X996_987); imidazole glycerol-phosphate synthase subunit HisH: hisH (X996_985).
6. D-erythro-1-(Imidazol-4-yl)glycerol 3-phosphate => 3-(Imidazol-4-yl)-2-oxopropyl phosphate. D-erythro-1-(Imidazol-4-yl)glycerol 3-phosphate <=> 3-(Imidazol-4-yl)-2-oxopropyl phosphate + H2O (R03457, EC 4.2.1.19). Catalysed by imidazoleglycerol-phosphate dehydratase: X996_983.
7. 3-(Imidazol-4-yl)-2-oxopropyl phosphate => L-Histidinol phosphate. L-Histidinol phosphate + 2-Oxoglutarate <=> 3-(Imidazol-4-yl)-2-oxopropyl phosphate + L-Glutamate (R03243, EC 2.6.1.9). Catalysed by histidinol-phosphate aminotransferase: hisC (X996_156), X996_2439, X996_3948, hisC (X996_982).
8. L-Histidinol phosphate => L-Histidinol. Reaction R03013. No gene is listed for this step.
9. L-Histidinol => L-Histidinal. L-Histidinol + NAD+ <=> L-Histidinal + NADH + H+ (R03012, EC 1.1.1.23). Catalysed by histidinol dehydrogenase: hisD (X996_981).
10. L-Histidinal => L-Histidine. L-Histidinal + H2O + NAD+ <=> L-Histidine + NADH + H+ (R01163, EC 1.1.1.23). Catalysed by histidinol dehydrogenase: hisD.

[Tryptophan biosynthesis, chorismate => tryptophan (module M00023, complete in this genome)]
1. Chorismate => Anthranilate. Chorismate + Ammonia <=> Anthranilate + Pyruvate + H2O (R00985, EC 4.1.3.27). Catalysed by anthranilate synthase component I: trpE (X996_1078); anthranilate synthase component II: X996_1077. Alternatively: Chorismate + L-Glutamine <=> Anthranilate + Pyruvate + L-Glutamate (R00986, EC 4.1.3.27). Catalysed by anthranilate synthase component I: trpE; anthranilate synthase component II: X996_1077.
2. Anthranilate => N-(5-Phospho-D-ribosyl)anthranilate. N-(5-Phospho-D-ribosyl)anthranilate + Diphosphate <=> Anthranilate + 5-Phospho-alpha-D-ribose 1-diphosphate (R01073, EC 2.4.2.18). Catalysed by anthranilate phosphoribosyltransferase: trpD (X996_1076).
3. N-(5-Phospho-D-ribosyl)anthranilate <=> 1-(2-Carboxyphenylamino)-1-deoxy-D-ribulose 5-phosphate (R03509, EC 5.3.1.24). Catalysed by phosphoribosylanthranilate isomerase: X996_5847.
4. 1-(2-Carboxyphenylamino)-1-deoxy-D-ribulose 5-phosphate => Indoleglycerol phosphate. 1-(2-Carboxyphenylamino)-1-deoxy-D-ribulose 5-phosphate <=> Indoleglycerol phosphate + CO2 + H2O (R03508, EC 4.1.1.48). Catalysed by indole-3-glycerol phosphate synthase: X996_1075.
5. Indoleglycerol phosphate => L-Tryptophan. L-Serine + Indoleglycerol phosphate <=> L-Tryptophan + D-Glyceraldehyde 3-phosphate + H2O (R02722, EC 4.2.1.20). Catalysed by tryptophan synthase alpha chain: trpA (X996_5850); tryptophan synthase beta chain: trpB (X996_5848).

[Ornithine biosynthesis, glutamate => ornithine (module M00028, complete in this genome)]
1. L-Glutamate => N-Acetyl-L-glutamate. Acetyl-CoA + L-Glutamate <=> CoA + N-Acetyl-L-glutamate (R00259, EC 2.3.1.1). Catalysed by glutamate N-acetyltransferase / amino-acid N-acetyltransferase: argJ (X996_1119); amino-acid N-acetyltransferase: argA (X996_1841).
2. N-Acetyl-L-glutamate => N-Acetyl-L-glutamate 5-phosphate. ATP + N-Acetyl-L-glutamate <=> ADP + N-Acetyl-L-glutamate 5-phosphate (R02649, EC 2.7.2.8). Catalysed by acetylglutamate kinase: argB (X996_512).
3. N-Acetyl-L-glutamate 5-phosphate => N-Acetyl-L-glutamate 5-semialdehyde. N-Acetyl-L-glutamate 5-semialdehyde + Orthophosphate + NADP+ <=> N-Acetyl-L-glutamate 5-phosphate + NADPH + H+ (R03443, EC 1.2.1.38). Catalysed by N-acetyl-gamma-glutamyl-phosphate reductase: argC (X996_858).
4. N-Acetyl-L-glutamate 5-semialdehyde => N-Acetylornithine. N-Acetylornithine + 2-Oxoglutarate <=> N-Acetyl-L-glutamate 5-semialdehyde + L-Glutamate (R02283, EC 2.6.1.11). Catalysed by acetylornithine/N-succinyldiaminopimelate aminotransferase: argD.
5. N-Acetylornithine => L-Ornithine. N-Acetylornithine + H2O <=> Acetate + L-Ornithine (R00669, EC 3.5.1.16). Catalysed by acetylornithine deacetylase: argE (X996_2075). Alternatively: N-Acetylornithine + L-Glutamate <=> L-Ornithine + N-Acetyl-L-glutamate (R02282, EC 2.3.1.35). Catalysed by glutamate N-acetyltransferase / amino-acid N-acetyltransferase: argJ.

[Glycolysis, core module involving three-carbon compounds (module M00002, complete in this genome)]
1. Glycerone phosphate <=> D-Glyceraldehyde 3-phosphate. D-Glyceraldehyde 3-phosphate <=> Glycerone phosphate (R01015, EC 5.3.1.1). Catalysed by triosephosphate isomerase (TIM): tpiA (X996_3008).
2. D-Glyceraldehyde 3-phosphate <=> 3-Phospho-D-glyceroyl phosphate. D-Glyceraldehyde 3-phosphate + Orthophosphate + NAD+ <=> 3-Phospho-D-glyceroyl phosphate + NADH + H+ (R01061, EC 1.2.1.12). Catalysed by glyceraldehyde 3-phosphate dehydrogenase (phosphorylating): gap (X996_1203).
3. 3-Phospho-D-glyceroyl phosphate <=> 3-Phospho-D-glycerate. ATP + 3-Phospho-D-glycerate <=> ADP + 3-Phospho-D-glyceroyl phosphate (R01512, EC 2.7.2.3). Catalysed by phosphoglycerate kinase: X996_3407.
4. 3-Phospho-D-glycerate <=> 2-Phospho-D-glycerate. 2-Phospho-D-glycerate <=> 3-Phospho-D-glycerate (R01518, EC 5.4.2.11). Catalysed by 2,3-bisphosphoglycerate-dependent phosphoglycerate mutase: gpmA (X996_235); 2,3-bisphosphoglycerate-dependent phosphoglycerate mutase: X996_1253.
5. 2-Phospho-D-glycerate <=> Phosphoenolpyruvate. 2-Phospho-D-glycerate <=> Phosphoenolpyruvate + H2O (R00658, EC 4.2.1.11). Catalysed by enolase 1/2/3: eno (X996_1896).
6. Phosphoenolpyruvate => Pyruvate. ATP + Pyruvate <=> ADP + Phosphoenolpyruvate (R00200, EC 2.7.1.40). Catalysed by pyruvate kinase: pyk (X996_3406), pyk (X996_5005).

[Threonine biosynthesis, aspartate => homoserine => threonine (module M00018, complete in this genome)]
1. L-Aspartate => 4-Phospho-L-aspartate. Reaction R00480 (X996_1927), as in step 1 of module M00016.
2. 4-Phospho-L-aspartate => L-Aspartate 4-semialdehyde. Reaction R02291 (asd), as in step 2 of module M00016.
3. L-Aspartate 4-semialdehyde => L-Homoserine. L-Homoserine + NAD+ <=> L-Aspartate 4-semialdehyde + NADH + H+ (R01773, EC 1.1.1.3). Catalysed by homoserine dehydrogenase: X996_2183. Alternatively: L-Homoserine + NADP+ <=> L-Aspartate 4-semialdehyde + NADPH + H+ (R01775, EC 1.1.1.3). Catalysed by homoserine dehydrogenase: X996_2183.
4. L-Homoserine => O-Phospho-L-homoserine. ATP + L-Homoserine <=> ADP + O-Phospho-L-homoserine (R01771, EC 2.7.1.39). Catalysed by homoserine kinase type II: thrB (X996_5761).
5. O-Phospho-L-homoserine => L-Threonine. O-Phospho-L-homoserine + H2O <=> L-Threonine + Orthophosphate (R01466, EC 4.2.3.1). Catalysed by threonine synthase: thrC (X996_2184).

[Pentose phosphate pathway, non-oxidative phase, fructose-6P => ribose-5P (module M00007, complete in this genome)]
1. D-Fructose 6-phosphate + D-Glyceraldehyde 3-phosphate <=> D-Erythrose 4-phosphate + D-Xylulose 5-phosphate (R01067, EC 2.2.1.1). Catalysed by transketolase: tkt (X996_1202), X996_1944, X996_1945.
2. D-Erythrose 4-phosphate + D-Fructose 6-phosphate <=> Sedoheptulose 7-phosphate + D-Glyceraldehyde 3-phosphate. Sedoheptulose 7-phosphate + D-Glyceraldehyde 3-phosphate <=> D-Erythrose 4-phosphate + D-Fructose 6-phosphate (R08575, EC 2.2.1.2). Catalysed by transaldolase: tal (X996_3105).
3. Sedoheptulose 7-phosphate + D-Glyceraldehyde 3-phosphate <=> D-Ribose 5-phosphate + D-Xylulose 5-phosphate (R01641, EC 2.2.1.1). Catalysed by transketolase: tkt, X996_1944, X996_1945.
4. D-Xylulose 5-phosphate <=> D-Ribulose 5-phosphate. D-Ribulose 5-phosphate <=> D-Xylulose 5-phosphate (R01529, EC 5.1.3.1). Catalysed by ribulose-phosphate 3-epimerase: rpe (X996_1080).
5. D-Ribulose 5-phosphate <=> D-Ribose 5-phosphate. D-Ribose 5-phosphate <=> D-Ribulose 5-phosphate (R01056, EC 5.3.1.6). Catalysed by ribose 5-phosphate isomerase A: rpiA (X996_2593); ribose 5-phosphate isomerase B: rpiB (X996_4870).

[Serine biosynthesis, glycerate-3P => serine (module M00020, complete in this genome)]
1. 3-Phospho-D-glycerate <=> 3-Phosphonooxypyruvate. 3-Phospho-D-glycerate + NAD+ <=> 3-Phosphonooxypyruvate + NADH + H+ (R01513, EC 1.1.1.95). Catalysed by D-3-phosphoglycerate dehydrogenase / 2-oxoglutarate reductase: X996_2961, X996_549.
2. 3-Phosphonooxypyruvate <=> O-Phospho-L-serine. O-Phospho-L-serine + 2-Oxoglutarate <=> 3-Phosphonooxypyruvate + L-Glutamate (R04173, EC 2.6.1.52). Catalysed by phosphoserine aminotransferase: serC (X996_1637), serC (X996_1948).
3. O-Phospho-L-serine => L-Serine. O-Phospho-L-serine + H2O <=> L-Serine + Orthophosphate (R00582, EC 3.1.3.3). Catalysed by phosphoserine phosphatase: serB (X996_2250).

[Phenylalanine biosynthesis, chorismate => phenylpyruvate => phenylalanine (module M00024, complete in this genome)]
1. Chorismate <=> Prephenate (R01715, EC 5.4.99.5). Catalysed by chorismate mutase: X996_1599; chorismate mutase / prephenate dehydratase: pheA (X996_1638).
2. Prephenate => Phenylpyruvate. Prephenate <=> Phenylpyruvate + H2O + CO2 (R01373, EC 4.2.1.51, 4.2.1.91). Catalysed by cyclohexadienyl dehydratase: pheC (X996_718); chorismate mutase / prephenate dehydratase: pheA.
3. Phenylpyruvate => L-Phenylalanine. L-Phenylalanine + 2-Oxoglutarate <=> Phenylpyruvate + L-Glutamate (R00694, EC 2.6.1.57, 2.6.1.9). Catalysed by histidinol-phosphate aminotransferase: hisC, X996_2439, X996_3948; aromatic-amino-acid transaminase: tyrB (X996_4040), X996_4753, tyrB (X996_5306).

[Citrate cycle, first carbon oxidation, oxaloacetate => 2-oxoglutarate (module M00010, complete in this genome)]
1. Oxaloacetate + Acetyl-CoA => Citrate. Citrate + CoA <=> Acetyl-CoA + H2O + Oxaloacetate (R00351, EC 2.3.3.1, 2.3.3.5). Catalysed by citrate synthase: X996_3312, gltA (X996_5830); 2-methylcitrate synthase: X996_4922.
2. Citrate => Isocitrate. Citrate <=> cis-Aconitate + H2O (R01325, EC 4.2.1.3). Catalysed by aconitate hydratase: acnA (X996_5819). Then: Isocitrate <=> cis-Aconitate + H2O (R01900, EC 4.2.1.3). Catalysed by aconitate hydratase: acnA. Alternatively: Citrate <=> Isocitrate (R01324, EC 4.2.1.3). Catalysed by aconitate hydratase: acnA.
3. Isocitrate => 2-Oxoglutarate. Isocitrate + NADP+ <=> Oxalosuccinate + NADPH + H+ (R01899, EC 1.1.1.42). Catalysed by isocitrate dehydrogenase: icd (X996_3303). Then: Oxalosuccinate <=> 2-Oxoglutarate + CO2 (R00268, EC 1.1.1.42). Catalysed by isocitrate dehydrogenase: icd. Alternatively: Isocitrate + NADP+ <=> 2-Oxoglutarate + CO2 + NADPH + H+ (R00267, EC 1.1.1.42). Catalysed by isocitrate dehydrogenase: icd.

[Proline biosynthesis, glutamate => proline (module M00015, complete in this genome)]
1. L-Glutamate => L-Glutamyl 5-phosphate. ATP + L-Glutamate <=> ADP + L-Glutamyl 5-phosphate (R00239, EC 2.7.2.11). Catalysed by glutamate 5-kinase: proB (X996_1152).
2. L-Glutamyl 5-phosphate => L-Glutamate 5-semialdehyde. L-Glutamate 5-semialdehyde + Orthophosphate + NADP+ <=> L-Glutamyl 5-phosphate + NADPH + H+ (R03313, EC 1.2.1.41). Catalysed by glutamate-5-semialdehyde dehydrogenase: proA (X996_1220).
3. L-Glutamate 5-semialdehyde => (S)-1-Pyrroline-5-carboxylate. L-Glutamate 5-semialdehyde <=> (S)-1-Pyrroline-5-carboxylate + H2O (R03314). Non-enzymatic.
4. (S)-1-Pyrroline-5-carboxylate => L-Proline. L-Proline + NADP+ <=> (S)-1-Pyrroline-5-carboxylate + NADPH + H+ (R01251, EC 1.5.1.2). Catalysed by pyrroline-5-carboxylate reductase: proC (X996_1311).

[Arginine biosynthesis, ornithine => arginine (module M00844, complete in this genome)]
1. Carbamoyl phosphate + L-Ornithine => L-Citrulline. Carbamoyl phosphate + L-Ornithine <=> Orthophosphate + L-Citrulline (R01398, EC 2.1.3.3). Catalysed by ornithine carbamoyltransferase: argF (X996_2457), argF (X996_3333).
2. L-Citrulline + L-Aspartate => N-(L-Arginino)succinate. ATP + L-Citrulline + L-Aspartate <=> AMP + Diphosphate + N-(L-Arginino)succinate (R01954, EC 6.3.4.5). Catalysed by argininosuccinate synthase: argG (X996_2436), argG (X996_409).
3. N-(L-Arginino)succinate => L-Arginine + Fumarate. N-(L-Arginino)succinate <=> Fumarate + L-Arginine (R01086, EC 4.3.2.1). Catalysed by argininosuccinate lyase: X996_1953, X996_2430, argH (X996_2435), argH (X996_3194).

[Cysteine biosynthesis, serine => cysteine (module M00021, complete in this genome)]
1. L-Serine => O-Acetyl-L-serine. L-Serine + Acetyl-CoA <=> O-Acetyl-L-serine + CoA (R00586, EC 2.3.1.30). Catalysed by serine O-acetyltransferase: cysE (X996_1918), X996_4558, X996_5103.
2. O-Acetyl-L-serine + Hydrogen sulfide => L-Cysteine. O-Acetyl-L-serine + Hydrogen sulfide <=> L-Cysteine + Acetate (R00897, EC 2.5.1.47). Catalysed by cysteine synthase: X996_4287.

[Methionine biosynthesis, aspartate => homoserine => methionine (module M00017, partly present)]
1. L-Aspartate => 4-Phospho-L-aspartate. Reaction R00480 (X996_1927), as in step 1 of module M00016.
2. 4-Phospho-L-aspartate => L-Aspartate 4-semialdehyde. Reaction R02291 (asd), as in step 2 of module M00016.
3. L-Aspartate 4-semialdehyde => L-Homoserine. Reaction R01773 (X996_2183), as in step 3 of module M00018. Alternatively: Reaction R01775 (X996_2183), as in step 3 of module M00018.
4. L-Homoserine => O-Succinyl-L-homoserine. Succinyl-CoA + L-Homoserine <=> CoA + O-Succinyl-L-homoserine (R01777, EC 2.3.1.46). Catalysed by homoserine O-acetyltransferase/O-succinyltransferase: metX (X996_515).
5. O-Succinyl-L-homoserine => L-Cystathionine. Reaction R03260. No gene is listed for this step.
6. From the product of step 3: L-Homoserine => O-Phospho-L-homoserine. Reaction R01771 (thrB), as in step 4 of module M00018.
7. O-Phospho-L-homoserine => L-Cystathionine. Reaction R13363. No gene is listed for this step.
8. L-Cystathionine => L-Homocysteine. L-Cystathionine + H2O <=> L-Homocysteine + Ammonia + Pyruvate (R01286, EC 4.4.1.13). Catalysed by cysteine-S-conjugate beta-lyase: metC (X996_2249).
9. L-Homocysteine => L-Methionine. 5-Methyltetrahydrofolate + L-Homocysteine <=> Tetrahydrofolate + L-Methionine (R00946, EC 2.1.1.13). Catalysed by 5-methyltetrahydrofolate--homocysteine methyltransferase: X996_292, metH (X996_293). Alternatively: 5-Methyltetrahydropteroyltri-L-glutamate + L-Homocysteine <=> Tetrahydropteroyltri-L-glutamate + L-Methionine (R04405, EC 2.1.1.14). Catalysed by 5-methyltetrahydropteroyltriglutamate--homocysteine methyltransferase: metE (X996_1611).

[Isoleucine biosynthesis, pyruvate => 2-oxobutanoate (module M00535, partly present)]
1. Pyruvate => (R)-2-Methylmalate. Reaction R07399. No gene is listed for this step.
2. (R)-2-Methylmalate => 2-Methylmaleate. (R)-2-Methylmalate <=> 2-Methylmaleate + H2O (R03896, EC 4.2.1.35). Catalysed by 3-isopropylmalate/(R)-2-methylmalate dehydratase large subunit: leuC (X996_5839); 3-isopropylmalate/(R)-2-methylmalate dehydratase small subunit: leuD (X996_5841).
3. 2-Methylmaleate => D-erythro-3-Methylmalate. 2-Methylmaleate + H2O <=> D-erythro-3-Methylmalate (R03898, EC 4.2.1.35). Catalysed by 3-isopropylmalate/(R)-2-methylmalate dehydratase large subunit: leuC; 3-isopropylmalate/(R)-2-methylmalate dehydratase small subunit: leuD.
4. D-erythro-3-Methylmalate => 2-Oxobutanoate. 2-Oxobutanoate + CO2 + NADH + H+ <=> D-erythro-3-Methylmalate + NAD+ (R00994, EC 1.1.1.85). Catalysed by 3-isopropylmalate dehydrogenase: leuB (X996_5842).

[Formaldehyde assimilation, ribulose monophosphate pathway (module M00345, partly present)]
1. D-Ribulose 5-phosphate + Formaldehyde <=> D-arabino-Hex-3-ulose 6-phosphate. Reaction R05338. No gene is listed for this step.
2. D-arabino-Hex-3-ulose 6-phosphate <=> D-Fructose 6-phosphate. Reaction R05339. No gene is listed for this step.
3. D-Fructose 6-phosphate <=> D-Fructose 1,6-bisphosphate. ATP + D-Fructose 6-phosphate <=> ADP + D-Fructose 1,6-bisphosphate (R00756, EC 2.7.1.11). Catalysed by 6-phosphofructokinase 2: X996_5576.
4. D-Fructose 1,6-bisphosphate <=> D-Glyceraldehyde 3-phosphate. D-Fructose 1,6-bisphosphate <=> Glycerone phosphate + D-Glyceraldehyde 3-phosphate (R01068, EC 4.1.2.13). Catalysed by fructose-bisphosphate aldolase, class II: fba (X996_3405).

[Further reactions]
N-Acetyl-L-citrulline => L-Citrulline. N-Acetyl-L-citrulline + H2O <=> Acetate + L-Citrulline (R09107, EC 3.5.1.16). Catalysed by acetylornithine deacetylase: argE.
L-Threonine => 2-Oxobutanoate. L-Threonine <=> 2-Oxobutanoate + Ammonia (R00996, EC 4.3.1.19). Catalysed by threonine dehydratase: psdht (X996_2074), ilvA (X996_4485), ilvA (X996_67).
L-Methionine => S-Adenosyl-L-methionine. Orthophosphate + Diphosphate + S-Adenosyl-L-methionine <=> ATP + L-Methionine + H2O (R00177, EC 2.5.1.6). Catalysed by S-adenosylmethionine synthetase: metK (X996_499).
S-Adenosyl-L-homocysteine => S-Ribosyl-L-homocysteine. S-Adenosyl-L-homocysteine + H2O <=> S-Ribosyl-L-homocysteine + Adenine (R00194, EC 3.2.2.9). Catalysed by adenosylhomocysteine nucleosidase: mtnN (X996_2703).
3-(4-Hydroxyphenyl)pyruvate => L-Tyrosine. L-Tyrosine + 2-Oxoglutarate <=> 3-(4-Hydroxyphenyl)pyruvate + L-Glutamate (R00734, EC 2.6.1.57, 2.6.1.9). Catalysed by histidinol-phosphate aminotransferase: hisC, X996_2439, X996_3948; aromatic-amino-acid transaminase: tyrB, X996_4753.
Prephenate => L-Arogenate. Oxaloacetate + L-Arogenate <=> L-Aspartate + Prephenate (R01731, EC 2.6.1.57). Catalysed by aromatic-amino-acid transaminase: tyrB, X996_4753.
L-Arogenate => L-Phenylalanine. L-Arogenate <=> L-Phenylalanine + H2O + CO2 (R00691, EC 4.2.1.51, 4.2.1.91). Catalysed by cyclohexadienyl dehydratase: pheC; chorismate mutase / prephenate dehydratase: pheA.
D-Ribose 5-phosphate => 5-Phospho-alpha-D-ribose 1-diphosphate. ATP + D-Ribose 5-phosphate <=> AMP + 5-Phospho-alpha-D-ribose 1-diphosphate (R01049, EC 2.7.6.1). Catalysed by ribose-phosphate pyrophosphokinase: prs (X996_153).
L-Aspartate 4-semialdehyde => L-2,4-Diaminobutanoate. L-Glutamate + L-Aspartate 4-semialdehyde <=> 2-Oxoglutarate + L-2,4-Diaminobutanoate (R06977, EC 2.6.1.76). Catalysed by diaminobutyrate-2-oxoglutarate transaminase: X996_201, X996_6001.
3-Methyl-2-oxobutanoic acid => alpha-Isopropylmalate. alpha-Isopropylmalate + CoA <=> Acetyl-CoA + 3-Methyl-2-oxobutanoic acid + H2O (R01213, EC 2.3.3.13). Catalysed by 2-isopropylmalate synthase: leuA (X996_168), leuA (X996_3016).
alpha-Isopropylmalate => (2R,3S)-3-Isopropylmalate. (2R,3S)-3-Isopropylmalate <=> alpha-Isopropylmalate (R10170, EC 4.2.1.33). Catalysed by 3-isopropylmalate/(R)-2-methylmalate dehydratase large subunit: leuC; 3-isopropylmalate/(R)-2-methylmalate dehydratase small subunit: leuD.
(2R,3S)-3-Isopropylmalate => 4-Methyl-2-oxopentanoate. (2R,3S)-3-Isopropylmalate + NAD+ <=> 4-Methyl-2-oxopentanoate + CO2 + NADH + H+ (R10052, EC 1.1.1.85). Catalysed by 3-isopropylmalate dehydrogenase: leuB.
L-Aspartate => L-Asparagine. ATP + L-Aspartate + L-Glutamine + H2O <=> AMP + Diphosphate + L-Asparagine + L-Glutamate (R00578, EC 6.3.5.4). Catalysed by asparagine synthase (glutamine-hydrolysing): asnB (X996_18), asnB (X996_3859), asnB (X996_4967).
L-Glutamate => L-Glutamine. ATP + L-Glutamate + Ammonia <=> ADP + Orthophosphate + L-Glutamine (R00253, EC 6.3.1.2). Catalysed by glutamine synthetase: X996_1829, glnA (X996_1848), X996_4631.
L-Glutamine => L-Glutamate. 2 L-Glutamate + NADP+ <=> L-Glutamine + 2-Oxoglutarate + NADPH + H+ (R00114, EC 1.4.1.13). Catalysed by glutamate synthase (NADPH) large chain: X996_961; glutamate synthase (NADPH) small chain: gltD (X996_962).
L-Threonine <=> Glycine. L-Threonine <=> Glycine + Acetaldehyde (R00751, EC 4.1.2.48). Catalysed by threonine aldolase: ltaA (X996_2429), ltaE (X996_4887).
Glycine <=> L-Serine. 5,10-Methylenetetrahydrofolate + Glycine + H2O <=> Tetrahydrofolate + L-Serine (R00945, EC 2.1.2.1). Catalysed by glycine hydroxymethyltransferase: X996_1401, glyA2 (X996_3726).
L-Serine => Pyruvate. L-Serine <=> Pyruvate + Ammonia (R00220, EC 4.3.1.17, 4.3.1.19). Catalysed by L-serine dehydratase: X996_3694, X996_746; threonine dehydratase: psdht, ilvA.
2-Oxoglutarate <=> L-Glutamate. L-Alanine + 2-Oxoglutarate <=> Pyruvate + L-Glutamate (R00258, EC 2.6.1.2). Catalysed by alanine-synthesizing transaminase: X996_2182.
(S)-1-Pyrroline-5-carboxylate => L-Proline. L-Proline + NAD+ <=> (S)-1-Pyrroline-5-carboxylate + NADH + H+ (R01248, EC 1.5.1.2). Catalysed by pyrroline-5-carboxylate reductase: proC.
O-Phospho-L-serine => L-Cysteine. O-Phospho-L-serine + Hydrogen sulfide <=> L-Cysteine + Orthophosphate (R07274, EC 2.5.1.47). Catalysed by cysteine synthase: X996_4287.
L-Phenylalanine => L-Tyrosine. Tetrahydrobiopterin + L-Phenylalanine + Oxygen <=> Dihydrobiopterin + L-Tyrosine + H2O (R01795, EC 1.14.16.1). Catalysed by phenylalanine-4-hydroxylase: phhA (X996_686).
O-Acetyl-L-serine => S-Sulfo-L-cysteine. O-Acetyl-L-serine + Thiosulfate <=> S-Sulfo-L-cysteine + Acetate (R03132, EC 2.5.1.144). Catalysed by S-sulfo-L-cysteine synthase (O-acetyl-L-serine-dependent): cysM (X996_1649).
L-Histidinol => L-Histidine. L-Histidinol + 2 NAD+ + H2O <=> L-Histidine + 2 NADH + 2 H+ (R01158, EC 1.1.1.23). Catalysed by histidinol dehydrogenase: hisD.
L-Leucine <=> 4-Methyl-2-oxopentanoate. L-Leucine + 2-Oxoglutarate <=> 4-Methyl-2-oxopentanoate + L-Glutamate (R01090, EC 2.6.1.42). Catalysed by branched-chain amino acid aminotransferase: ilvE.

[Modules complete in this genome]
Valine/isoleucine biosynthesis, pyruvate => valine / 2-oxobutanoate => isoleucine (M00019)
Serine biosynthesis, glycerate-3P => serine (M00020)
Cysteine biosynthesis, serine => cysteine (M00021)
Shikimate pathway, phosphoenolpyruvate + erythrose-4P => chorismate (M00022)
Tryptophan biosynthesis, chorismate => tryptophan (M00023)
Phenylalanine biosynthesis, chorismate => phenylpyruvate => phenylalanine (M00024)
Histidine biosynthesis, PRPP => histidine (M00026)
Ornithine biosynthesis, glutamate => ornithine (M00028)
Citrate cycle, first carbon oxidation, oxaloacetate => 2-oxoglutarate (M00010)
Glycolysis, core module involving three-carbon compounds (M00002)
PRPP biosynthesis, ribose-5P => PRPP (M00005)
Pentose phosphate pathway, non-oxidative phase, fructose-6P => ribose-5P (M00007)
Proline biosynthesis, glutamate => proline (M00015)
Lysine biosynthesis, succinyl-DAP pathway, aspartate => lysine (M00016)
Threonine biosynthesis, aspartate => homoserine => threonine (M00018)
Isoleucine biosynthesis, threonine => 2-oxobutanoate => isoleucine (M00570)
Leucine biosynthesis, 2-oxoisovalerate => 2-oxoisocaproate (M00432)
Arginine biosynthesis, ornithine => arginine (M00844)
